Exchange/demand reaction in Klebsiella pneumoniae subsp pneumoniae KpQ3
Subsystem of AGORA2 Klebsiella pneumoniae subsp pneumoniae KpQ3, a genome-scale metabolic model of Klebsiella pneumoniae subsp pneumoniae KpQ3, version 2.01. It holds 256 reactions and 114 genes.
Reactions are grouped by the subsystem they have in other AGORA2 strains.

- ATP + H2O -> ADP + H+ + phosphate in the cytoplasm. Demand for ATP, Cytosolic, no gene assigned.
- -> DNA replication in the cytoplasm. DNA replication, encoded by unknown gene and (WP_004191845.1 or WP_002917631.1 or WP_000178515.1 or B819_RS20110) and B819_RS23765 and B819_RS16715 and B819_RS03955 and unknown gene and (B819_RS23175 or WP_004173845.1) and unknown gene and B819_RS01095 and B819_RS05135 and B819_RS19930 and B819_RS23190 and (WP_002901763.1 or B819_RS09500) and B819_RS06500 and unknown gene and B819_RS19965 and unknown gene and (B819_RS16120 or WP_002913012.1) and B819_RS23185 and B819_RS24150 and B819_RS08635 and unknown genes.
- -> Protein biosynthesis in the cytoplasm. Protein biosynthesis, encoded by B819_RS07690 and B819_RS13880 and B819_RS22560 and B819_RS21330 and B819_RS21335 and B819_RS21220 and B819_RS0124575 and B819_RS0125890 and B819_RS03125 and B819_RS17540 and B819_RS21265 and B819_RS21200 and B819_RS01795 and B819_RS21300 and B819_RS22285 and B819_RS07845 and (B819_RS05060 or B819_RS23770) and B819_RS0124550 and B819_RS21225 and unknown gene and B819_RS17905 and B819_RS05275 and (B819_RS03975 or WP_021469579.1) and B819_RS21205 and B819_RS0124385 and B819_RS0124440 and B819_RS17525 and B819_RS00750 and B819_RS20875 and B819_RS21250 and B819_RS13890 and B819_RS12870 and B819_RS06510 and B819_RS21290 and B819_RS22280 and B819_RS21255 and B819_RS0124535 and unknown gene and B819_RS17125 and B819_RS20880 and B819_RS0124540 and B819_RS16675 and B819_RS21270 and B819_RS21240 and unknown gene and B819_RS00755 and B819_RS03135 and B819_RS20610 and B819_RS0124645 and B819_RS21210 and B819_RS21280 and B819_RS14905 and B819_RS00760 and B819_RS03880 and B819_RS13875 and B819_RS21190 and B819_RS02145 and B819_RS21295 and B819_RS14865 and B819_RS21260 and B819_RS15740 and B819_RS0125355 and (B819_RS21460 or B819_RS02530) and (B819_RS05610 or B819_RS19250) and (B819_RS27530 or B819_RS0126365) and B819_RS0124545 and B819_RS20720 and B819_RS21230 and B819_RS21235 and B819_RS21275 and unknown gene and B819_RS21285 and B819_RS01810 and B819_RS21245 and B819_RS13870 and (B819_RS21160 or WP_004150007.1) and B819_RS01805.
- -> RNA transcription in the cytoplasm. RNA transcription, encoded by B819_RS21195 and B819_RS00765 and B819_RS17360 and B819_RS20045 and (B819_RS20115 or WP_004174339.1) and B819_RS17530 and (WP_002918252.1 or B819_RS20630) and unknown gene and B819_RS16490 and B819_RS00770 and unknown gene and (WP_004151535.1 or B819_RS27460) and unknown gene.
Boundary reactions, cytoplasm, leaves the system: 2-(Hydroxymethyl)phenol; 4-Hydroxy-benzyl alcohol; 5-deoxyribose; 5-Methylthio-D-ribose; S-Adenosyl-4-methylthio-2-oxobutanoate; Hydroquinone; Sodium; Biotin; 5-Deoxyadenosine; KDO(2)-lipid IV(A) with laurate; [ThiS protein].
Boundary reactions, cytoplasm, both ways: 4,5-dihydroxy-2,3-pentanedione; Produced biomass; 5,6-Dimethylbenzimidazole; Sulfur; Thiocarboxy-[ThiS protein].
Boundary reactions, extracellular, both ways: (S)-propane-1,2-diol; Propane-1,3-diol; 1,5-Diaminopentane; 2-Dehydro-3-deoxy-D-gluconate; 2-Demethylmenaquinone 8; 2-Hydroxyphenylacetate; (3,4-dihydroxyphenyl)acetate; L-dopa; 3-Hydroxyphenylacetate; 4-Aminobutanoate; (4-hydroxyphenyl)acetaldehyde; 5-Aminosalicylic Acid (Mesalamine); 5-Fluorouracil; 7-Aminoclonazepam; chenodeoxycholate; L-cysteate(1-); L-arabinitol; Acetate; N-Acetyl-5-Aminosalicylic Acid; Acetaldehyde; N-acetyl-D-glucosamine; N-Acetylisoniazid; (R)-Acetoin; Adenosine; Adenosylcobalamin; 2-Oxoglutarate; D-alanine; L-alanine; L-alanyl-L-aspartate; L-alanyl-L-glutamine; L-alanyl-L-glutamate; L-alanylglycine; L-alanyl-L-histidine; L-alanyl-L-leucine; L-alanyl-L-threonine; Allantoin; 7-Amino Nitrozepam; L-arabinose; Arabinotriose; Arbutin; L-arginine; arsenite; arsenate; L-aspartate; (R)-3-hydroxybutyrate; R R 2 3 Butanediol; butanesulfonate; benzoate; Benzamide; calcium(2+); Cob(I)alamin; Cob(II)alamin; Cadmium; cellobiose; L-cysteinylglycine; Chloramphenicol; Choline; Cholate; Citrate; Chloride; Carbon dioxide; Co2+; cytosine; Cu2+; Cytidine; Clonazepam; 2-deoxyadenosine; deoxycholic acid; Deoxycytidine; Gemcitabine; 2,2-Difluorodeoxyuridine; glycochenodeoxycholate; Deoxyguanosine; 2,3-dihydroxicinnamic acid; 3-(2,3-Dihydroxyphenyl)propanoate; Diacetyl; Deoxyinosine; Dimethyl sulfide; Dimethyl sulfoxide; Dopamine; 2-deoxy-D-ribose; Deoxyuridine; Ethanolamine; ethanesulfonate; Ethanol; formaldehyde; 5-Fluorocytosine; Fe2+; Fe3+; Ferrichrome; Formate; D-Fructose; L-Fucose 1-phosphate; L-fucose; Fumarate; D-Glucose 6-phosphate; D-Galactose; D-Galactarate; D-Galactonate; galactitol; D-Galacturonate; D-Glucosamine; glycocholate; D-glucose; D-gluconate; D-glucarate(2-); D-glucuronate; L-glutamine; L-glutamate; Glycine; Glycyl-L-asparagine; Glycyl-L-aspartate; glycine betaine; Glycerol; Glycerol 3-phosphate; Gly-Cys; Glycyl-L-glutamine; Glycyl-L-glutamate; Glycylleucine; Glycyl-L-methionine; Glycylphenylalanine; Glycylproline; Glycyl-L-tyrosine; Guanosine; proton; Hydrogen; Water; Hexadecanoate (n-C16:0); hexanesulfonate; Hg2+; L-histidine; Hypoxanthine; L-isoleucine; myo-inositol; Inosine; Isethionic acid; Isoniazid; potassium; Kestose (2 fru, 1 glc inulin-type fructo-oligosaccharide); Kestopentaose (4 fru, 1 glc inulin-type fructo-oligosaccharide); Kestotetraose (3 fru, 1 glc inulin-type fructo-oligosaccharide); D-lactate; L-lactate; Lactulose; Lactose; L-leucine; L-lysine; L-malate; Maltose; Maltohexaose.
Boundary reactions, extracellular, both ways: maltotriose; D-Mannose; D-Mannose 6-phosphate; mannotriose (beta-1,4); Melibiose; methanol; D-Methionine; L-methionine; L-methionyl-L-alanine; L-methionine-R-sulfoxide; L-Methionine Sulfoxide; magnesium; methylammonium; Mn2+; D-Mannitol; 3-(n-Morpholino)Propanesulfonic Acid; Menaquinone 8; methanesulfonate; Sodium; Nicotinate; Nicotinamide; Nitrosochloramphenicol; Ammonium; nickel; NMN; Nitrite; Nitrate; Nitrazepam, Benzalin, Neozepam; O2; octadecanoate (n-C18:0); Ornithine; oxalate(2-); Lead; p-Cresol; L-phenylalanine; Protoheme; hydrogenphosphate; Pimelate; (R)-Pantothenate; Diphosphate; Phenylpropanoate; L-proline; Putrescine; R406; R788 (Fostamatinib); Raffinose; D-ribose; Riboflavin; L-Rhamnose; Salicin; D-glucitol; selenate; selenite; D-serine; L-serine; Siroheme; sulfate; Spermidine; L-Sorbose; Stachyose; Succinate; Sucrose; sulfoacetate; Taurine; taurocholate; taurochenodeoxycholate; Taurodeoxycholic acid; Thiamin; L-threonine; Thymidine; trimethylamine; Trimethylamine N-oxide; Trehalose; L-tryptophan; thiosulfate(2-); tetradecanoate (n-C14:0); Tyramine; L-tyrosine; uracil; Urea; Uridine; L-valine; Xanthine; aldehydo-D-xylose; Xylooligosaccharide, xylotetraose; Zinc.